698952.3 (emmamglass/Gardnerella_Pangenome): Primary bile acid biosynthesis
Organism: Gardnerella vaginalis 0288E
4 reactions and 1 gene.
The model file names no subsystems; reactions are grouped by the subsystem or pathway that their identifiers have in BiGG, VMH, KEGG or MetaCyc, so a group may be only a fragment of its pathway.
Identifiers like metg:HT051_02635 are KEGG genes, often of other species, which seem to stand in for this genome's matching genes.

reaction | equation | compartment | EC | gene rule | PMID
Glycochenodeoxycholate amidohydrolase | Glycochenodeoxycholate + H2O ⇌ Chenodiol + Glycine | cytosol | 3.5.1.24 | metg:HT051_02635 | -
Glycocholate amidohydrolase | Glycocholate + H2O ⇌ Cholate + Glycine | cytosol | 3.5.1.24 | metg:HT051_02635 | -
Taurocholate amidohydrolase | Taurocholate + H2O ⇌ Taurine + Cholate | cytosol | 3.5.1.24 | metg:HT051_02635 | -
chenodeoxycholoyltaurine amidohydrolase | Taurochenodeoxycholate + H2O ⇌ Taurine + Chenodiol | cytosol | 3.5.1.24, 3.5.1.74 | metg:HT051_02635 | -